One subsystem of EMBL GEMs Fusobacterium ulcerans ATCC 49185, a genome-scale metabolic model of Fusobacterium ulcerans ATCC 49185: 122 reactions and 66 genes.
The model file names no subsystems; reactions are grouped by the subsystem or pathway that their identifiers have in BiGG, VMH, KEGG or MetaCyc, so a group may be only a fragment of its pathway.

- 1,2-Diacyl-sn-glycerol (didodecanoyl, n-C12:0) [periplasm] => 1,2-Diacyl-sn-glycerol (didodecanoyl, n-C12:0) [cytosol]. 1,2 diacylglycerol transport via flipping (periplasm to cytoplasm, n-C12:0), no gene assigned.
- 1,2-Diacyl-sn-glycerol (ditetradecanoyl, n-C14:0) [periplasm] => 1,2-Diacyl-sn-glycerol (ditetradecanoyl, n-C14:0) [cytosol]. 1,2 diacylglycerol transport via flipping (periplasm to cytoplasm, n-C14:0), no gene assigned.
- 1,2-Diacyl-sn-glycerol (ditetradec-7-enoyl, n-C14:1) [periplasm] => 1,2-Diacyl-sn-glycerol (ditetradec-7-enoyl, n-C14:1) [cytosol]. 1,2 diacylglycerol transport via flipping (periplasm to cytoplasm, n-C14:1), no gene assigned.
- 1,2-Diacyl-sn-glycerol (dihexadecanoyl, n-C16:0) [periplasm] => 1,2-Diacyl-sn-glycerol (dihexadecanoyl, n-C16:0) [cytosol]. 1,2 diacylglycerol transport via flipping (periplasm to cytoplasm, n-C16:0), no gene assigned.
- 1,2-Diacyl-sn-glycerol (dihexadec-9-enoyl, n-C16:1) [periplasm] => 1,2-Diacyl-sn-glycerol (dihexadec-9-enoyl, n-C16:1) [cytosol]. 1,2 diacylglycerol transport via flipping (periplasm to cytoplasm, n-C16:1), no gene assigned.
- 1,2-Diacyl-sn-glycerol (dioctadecanoyl, n-C18:0) [periplasm] => 1,2-Diacyl-sn-glycerol (dioctadecanoyl, n-C18:0) [cytosol]. 1,2 diacylglycerol transport via flipping (periplasm to cytoplasm, n-C18:0), no gene assigned.
- 1,2-Diacyl-sn-glycerol (dioctadec-11-enoyl, n-C18:1) [periplasm] => 1,2-Diacyl-sn-glycerol (dioctadec-11-enoyl, n-C18:1) [cytosol]. 1,2 diacylglycerol transport via flipping (periplasm to cytoplasm, n-C18:1), no gene assigned.
- (R)-Propane-1,2-diol [periplasm] <=> (R)-Propane-1,2-diol [cytosol]. (R)-Propane-1,2-diol facilitated transport (periplasm), no gene assigned.
- 1,3-Propanediol [periplasm] <=> 1,3-Propanediol [cytosol]. 1,3-propanediol transporter (facilitated diffusion, periplasm), no gene assigned.
- 2-Acyl-sn-glycero-3-phosphoethanolamine (n-C12:0) [periplasm] => 2-Acyl-sn-glycero-3-phosphoethanolamine (n-C12:0) [cytosol]. 2-Acyl-sn-glycero-3-phosphoethanolamine (n-C12:0) transporter via facilitated diffusion (periplasm), no gene assigned.
- 2-Acyl-sn-glycero-3-phosphoethanolamine (n-C14:0) [periplasm] => 2-Acyl-sn-glycero-3-phosphoethanolamine (n-C14:0) [cytosol]. 2-Acyl-sn-glycero-3-phosphoethanolamine (n-C14:0) transporter via facilitated diffusion (periplasm), no gene assigned.
- 2-Acyl-sn-glycero-3-phosphoethanolamine (n-C14:1) [periplasm] => 2-Acyl-sn-glycero-3-phosphoethanolamine (n-C14:1) [cytosol]. 2-Acyl-sn-glycero-3-phosphoethanolamine (n-C14:1) transporter via facilitated diffusion (periplasm), no gene assigned.
- 2-Acyl-sn-glycero-3-phosphoethanolamine (n-C16:1) [periplasm] => 2-Acyl-sn-glycero-3-phosphoethanolamine (n-C16:1) [cytosol]. 2-Acyl-sn-glycero-3-phosphoethanolamine (n-C16:1) transporter via facilitated diffusion (periplasm), no gene assigned.
- 2-Acyl-sn-glycero-3-phosphoethanolamine (n-C18:1) [periplasm] => 2-Acyl-sn-glycero-3-phosphoethanolamine (n-C18:1) [cytosol]. 2-Acyl-sn-glycero-3-phosphoethanolamine (n-C18:1) transporter via facilitated diffusion (periplasm), no gene assigned.
- 2-Acyl-sn-glycero-3-phosphoglycerol (n-C12:0) [periplasm] => 2-Acyl-sn-glycero-3-phosphoglycerol (n-C12:0) [cytosol]. 2-Acyl-sn-glycero-3-phosphoglycerol (n-C12:0) transporter via facilitated diffusion (periplasm), no gene assigned.
- 2-Acyl-sn-glycero-3-phosphoglycerol (n-C14:0) [periplasm] => 2-Acyl-sn-glycero-3-phosphoglycerol (n-C14:0) [cytosol]. 2-Acyl-sn-glycero-3-phosphoglycerol (n-C14:0) transporter via facilitated diffusion (periplasm), no gene assigned.
- 2-Acyl-sn-glycero-3-phosphoglycerol (n-C14:1) [periplasm] => 2-Acyl-sn-glycero-3-phosphoglycerol (n-C14:1) [cytosol]. 2-Acyl-sn-glycero-3-phosphoglycerol (n-C14:1) transporter via facilitated diffusion (periplasm), no gene assigned.
- 2-Acyl-sn-glycero-3-phosphoglycerol (n-C16:0) [periplasm] => 2-Acyl-sn-glycero-3-phosphoglycerol (n-C16:0) [cytosol]. 2-Acyl-sn-glycero-3-phosphoglycerol (n-C16:0) transporter via facilitated diffusion (periplasm), no gene assigned.
- 2-Acyl-sn-glycero-3-phosphoglycerol (n-C16:1) [periplasm] => 2-Acyl-sn-glycero-3-phosphoglycerol (n-C16:1) [cytosol]. 2-Acyl-sn-glycero-3-phosphoglycerol (n-C16:1) transporter via facilitated diffusion (periplasm), no gene assigned.
- 2-Acyl-sn-glycero-3-phosphoglycerol (n-C18:0) [periplasm] => 2-Acyl-sn-glycero-3-phosphoglycerol (n-C18:0) [cytosol]. 2-Acyl-sn-glycero-3-phosphoglycerol (n-C18:0) transporter via facilitated diffusion (periplasm), no gene assigned.
- 2-Acyl-sn-glycero-3-phosphoglycerol (n-C18:1) [periplasm] => 2-Acyl-sn-glycero-3-phosphoglycerol (n-C18:1) [cytosol]. 2-Acyl-sn-glycero-3-phosphoglycerol (n-C18:1) transporter via facilitated diffusion (periplasm), no gene assigned.
- H+ [periplasm] + 3-Methylbutanoic acid [periplasm] => H+ [cytosol] + 3-Methylbutanoic acid [cytosol]. H+/Isovalerate symport (periplasm), no gene assigned.
- H+ [periplasm] + 4-Hydroxyphenylacetate [periplasm] => H+ [cytosol] + 4-Hydroxyphenylacetate [cytosol]. 4 hydroxyphenylacetate transport in via proton symport periplasm, encoded by C4N20_RS03380 [WP_005980865_1].
- Acetoacetate [periplasm] + H+ [periplasm] <=> Acetoacetate [cytosol] + H+ [cytosol]. Acetoacetate transport via proton symport  (periplasm), encoded by C4N20_RS03655 [WP_005980767_1].
- Phosphoenolpyruvate [cytosol] + N-Acetyl-D-glucosamine [periplasm] => N-Acetyl-D-glucosamine 6-phosphate [cytosol] + Pyruvate [cytosol]. N-Acetyl-D-glucosamine transport via PEP:Pyr PTS  (periplasm), encoded by (C4N20_RS11505 [WP_005947934_1] and nagE [WP_005977287_1]) or (C4N20_RS11505 [WP_005947934_1] and ptsP [WP_005976487_1] and C4N20_RS03760 [WP_005980723_1]).
- Adenine [periplasm] + H+ [periplasm] <=> Adenine [cytosol] + H+ [cytosol]. Adenine transport via proton symport (reversible) (periplasm), encoded by C4N20_RS02800 [WP_005981087_1].
- ATP [cytosol] + H2O [cytosol] + D-Alanyl-D-alanine [periplasm] => ADP [cytosol] + D-Alanyl-D-alanine [cytosol] + H+ [cytosol] + Phosphate [cytosol]. D-alanyl-D-alanine (DalaDala) transport via ABC system (periplasm), no gene assigned.
- L-Alanine [periplasm] + Sodium [periplasm] => L-Alanine [cytosol] + Sodium [cytosol]. L-alanine transport in via sodium symport (periplasm), encoded by C4N20_RS03690 [WP_005980753_1].
- Ornithine [cytosol] + L-Arginine [periplasm] <=> L-Arginine [cytosol] + Ornithine [periplasm]. Arginine/ornithine antiporter (periplasm), encoded by C4N20_RS10630 [WP_005976157_1].
- L-Aspartate [periplasm] + 2 H+ [periplasm] => L-Aspartate [cytosol] + 2 H+ [cytosol]. Aspartate transport via proton symport (2 H) (periplasm), encoded by C4N20_RS00430 [WP_005982042_1].
- L-Aspartate [periplasm] + H+ [periplasm] => L-Aspartate [cytosol] + H+ [cytosol]. L-aspartate transport in via proton symport (periplasm), encoded by C4N20_RS07650 [WP_005978709_1] or C4N20_RS04195 [WP_005980561_1].
- Butyrate (n-C4:0) [periplasm] + H+ [periplasm] <=> Butyrate (n-C4:0) [cytosol] + H+ [cytosol]. Butyrate transport via proton symport, reversible (periplasm), encoded by C4N20_RS03655 [WP_005980767_1].
- Phosphoenolpyruvate [cytosol] + Cellobiose [extracellular space] => Pyruvate [cytosol] + 6pgg c [cytosol]. Cellobiose transport via PEPPyr PTS, encoded by ptsP [WP_005976487_1] and C4N20_RS06015 [WP_005978476_1] and C4N20_RS04365 [WP_005980499_1].
- Citrate [periplasm] + H+ [periplasm] => Citrate [cytosol] + H+ [cytosol]. CITt kt, encoded by C4N20_RS02375 [WP_005981261_1].
- CO2 [periplasm] <=> CO2 [cytosol]. CO2 transporter via diffusion (periplasm), spontaneous (no gene).
- L-Carnitine [periplasm] + H+ [periplasm] <=> L-Carnitine [cytosol] + H+ [cytosol]. L-carnitine outward transport (H+ antiport), no gene assigned.
- Cytosine [periplasm] + H+ [periplasm] => Cytosine [cytosol] + H+ [cytosol]. Cytosine transport in via proton symport (periplasm), encoded by codB [WP_005977355_1].
- 2-Dehydro-3-deoxy-D-gluconate [periplasm] + H+ [periplasm] <=> 2-Dehydro-3-deoxy-D-gluconate [cytosol] + H+ [cytosol]. 2-dehydro-3-deoxy-D-gluconate transport via proton symport, reversible (periplasm), encoded by C4N20_RS05195 [WP_005979636_1] or C4N20_RS05840 [WP_005979868_1].
- Ethanol [periplasm] <=> Ethanol [cytosol]. Ethanol reversible transport via diffusion (periplasm), spontaneous (no gene).
- GTP [cytosol] + H2O [cytosol] + Fe2+ [periplasm] => Fe2+ [cytosol] + GDP [cytosol] + H+ [cytosol] + Phosphate [cytosol]. Iron (II) transport via ABC system (GTP) (periplasm), encoded by era [WP_005979574_1].
- GTP [cytosol] + H2O [cytosol] + Fe3+ [periplasm] => Fe3+ [cytosol] + GDP [cytosol] + H+ [cytosol] + Phosphate [cytosol]. Iron (III) transport via ABC system (GTP) (periplasm), encoded by era [WP_005979574_1].
- ATP [cytosol] + Enterochelin [cytosol] + H2O [cytosol] => ADP [cytosol] + H+ [cytosol] + Phosphate [cytosol] + Enterochelin [periplasm]. Enterochelin transport2 via ABC system periplasm, encoded by C4N20_RS08810 [WP_005979150_1].
- Formate [periplasm] + H+ [periplasm] => Formate [cytosol] + H+ [cytosol]. Formate transport via proton symport (uptake only, periplasm), no gene assigned.
- Fumarate [periplasm] + 2 H+ [periplasm] => Fumarate [cytosol] + 2 H+ [cytosol]. Fumarate transport via proton symport (2 H) (periplasm), encoded by C4N20_RS00430 [WP_005982042_1].
- Succinate [cytosol] + Fumarate [periplasm] <=> Fumarate [cytosol] + Succinate [periplasm]. Succinate:fumarate antiporter (periplasm), encoded by dcuC [WP_005977800_1].
- 2 H+ [periplasm] + Succinate [periplasm] => 2 H+ [cytosol] + Succinate [cytosol]. Succinate transport via proton symport (2 H) (periplasm), encoded by C4N20_RS00430 [WP_005982042_1].
- Succinate [cytosol] + Citrate [periplasm] => Citrate [cytosol] + Succinate [periplasm]. Citrate transport via succinate antiport (periplasm), encoded by C4N20_RS08340 [WP_005978970_1].
- Fumarate [periplasm] + 3 H+ [periplasm] => Fumarate [cytosol] + 3 H+ [cytosol]. Fumarate transport via proton symport (3 H) (periplasm), encoded by dcuC [WP_005977800_1].
- ATP [cytosol] + H2O [cytosol] + D-Galactose [periplasm] => ADP [cytosol] + D-Galactose [cytosol] + H+ [cytosol] + Phosphate [cytosol]. D-galactose transport via ABC system (periplasm) (EC 3.6.3.17), encoded by mglB [WP_005979257_1] and mglA [WP_005979258_1] and mglC [WP_005979260_1].
- Phosphoenolpyruvate [cytosol] + Galactitol [periplasm] => Galactitol 1-phosphate [cytosol] + Pyruvate [cytosol]. Galactitol transport via PEP:Pyr PTS (periplasm), encoded by C4N20_RS11505 [WP_005947934_1] and ptsP [WP_005976487_1] and C4N20_RS03395 [WP_005980858_1] and C4N20_RS03390 [WP_005980860_1] and WP_040490869.1.
- D-Galacturonate [periplasm] + H+ [periplasm] <=> D-Galacturonate [cytosol] + H+ [cytosol]. D-galacturonate transport via proton symport, reversible (periplasm), no gene assigned.
- ATP [cytosol] + H2O [cytosol] + D-Glucose [periplasm] => ADP [cytosol] + D-Glucose [cytosol] + H+ [cytosol] + Phosphate [cytosol]. D-glucose transport via ABC system (periplasm) (EC 3.6.3.17), encoded by mglB [WP_005979257_1] and mglA [WP_005979258_1] and mglC [WP_005979260_1].
- D-Gluconate [periplasm] + H+ [periplasm] <=> D-Gluconate [cytosol] + H+ [cytosol]. D-gluconate transport via proton symport, reversible (periplasm), encoded by C4N20_RS06365 [WP_005978624_1] or C4N20_RS03540 [WP_005980814_1].
- Phosphoenolpyruvate [cytosol] + D-Glucose [periplasm] => D-Glucose 6-phosphate [cytosol] + Pyruvate [cytosol]. D-glucose transport via PEP:Pyr PTS (periplasm), encoded by (C4N20_RS11505 [WP_005947934_1] and C4N20_RS15565 [WP_005979973_1]) or (C4N20_RS11505 [WP_005947934_1] and ptsP [WP_005976487_1] and C4N20_RS15565 [WP_005979973_1] and malX [WP_005980747_1]).
- D-Glucuronate [periplasm] + H+ [periplasm] <=> D-Glucuronate [cytosol] + H+ [cytosol]. D-glucuronate transport via proton symport, reversible (periplasm), encoded by C4N20_RS05195 [WP_005979636_1] or C4N20_RS05840 [WP_005979868_1].
- L-Glutamate [periplasm] + H+ [periplasm] <=> L-Glutamate [cytosol] + H+ [cytosol]. L-glutamate transport via proton symport, reversible (periplasm), encoded by C4N20_RS07650 [WP_005978709_1] or C4N20_RS04195 [WP_005980561_1].
- L-Glutamate [periplasm] + Sodium [periplasm] => L-Glutamate [cytosol] + Sodium [cytosol]. Na+/glutamate symport (periplasm), encoded by gltS [WP_005979105_1] or gltS [WP_005980902_1].
- Glycerol [cytosol] <=> Glycerol [periplasm]. Glycerol transport via channel (periplasm), spontaneous (no gene).
- Glycine [periplasm] + Sodium [periplasm] => Glycine [cytosol] + Sodium [cytosol]. Glycine transport in via sodium symport (periplasm), encoded by C4N20_RS03690 [WP_005980753_1].
- Guanine [periplasm] + H+ [periplasm] => Guanine [cytosol] + H+ [cytosol]. Guanine transport in via proton symport (periplasm), encoded by C4N20_RS11040 [WP_005976328_1].
- H2O [periplasm] <=> H2O [cytosol]. H2O transport via diffusion (periplasm), encoded by aqpZ [WP_005979877_1] (can also be spontaneous).
- H2 [periplasm] <=> H2 [cytosol]. Hydrogen transport diffusion (periplasm), spontaneous (no gene).
- H+ [periplasm] + Hexanoate (n-C6:0) [periplasm] <=> H+ [cytosol] + Hexanoate (n-C6:0) [cytosol]. Hexanoate transport via proton symport, reversible (periplasm), encoded by C4N20_RS03655 [WP_005980767_1].
- H+ [periplasm] + Hypoxanthine [periplasm] => H+ [cytosol] + Hypoxanthine [cytosol]. Hypoxanthine transport in via proton symport (periplasm), encoded by C4N20_RS11040 [WP_005976328_1].
- H+ [periplasm] + Isocitrate [periplasm] <=> H+ [cytosol] + Isocitrate [cytosol]. ICITt kt, encoded by C4N20_RS02375 [WP_005981261_1].
- H+ [periplasm] + L-Isoleucine [periplasm] <=> H+ [cytosol] + L-Isoleucine [cytosol]. L-isoleucine reversible transport via proton symport (periplasm), encoded by C4N20_RS06505 [WP_005982378_1].
- H+ [cytosol] + Indole [cytosol] => H+ [periplasm] + Indole [periplasm]. Indole transport via proton symport, irreversible (periplasm), encoded by C4N20_RS10695 [WP_005976187_1] or (C4N20_RS13095 [WP_005977984_1] and C4N20_RS06085 [WP_005978508_1]).
- Myo-Inositol [periplasm] + Sodium [periplasm] => Myo-Inositol [cytosol] + Sodium [cytosol]. Na+/myo-inositol symporter (periplasm), encoded by C4N20_RS14370 [WP_005977366_1].
- ATP [cytosol] + H2O [cytosol] + KDO(2)-lipid IV(A) [cytosol] => ADP [cytosol] + H+ [cytosol] + Phosphate [cytosol] + KDO(2)-lipid IV(A) [periplasm]. KDO(2)-lipid IV A transport via ABC system (periplasm), encoded by C4N20_RS02275 [WP_005981287_1] or C4N20_RS01265 [WP_005981695_1].
- L-alanine-L-glutamate [periplasm] + H+ [periplasm] => L-alanine-L-glutamate [cytosol] + H+ [cytosol]. L-alanyl-L-glutamate transport in via proton symport (periplasm), encoded by C4N20_RS15505 [WP_005979949_1].
- H+ [periplasm] + L-Leucine [periplasm] <=> H+ [cytosol] + L-Leucine [cytosol]. L-leucine reversible transport via proton symport (periplasm), encoded by C4N20_RS06505 [WP_005982378_1].
- Phosphoenolpyruvate [cytosol] + Maltose [periplasm] => Maltose 6'-phosphate [cytosol] + Pyruvate [cytosol]. Maltose transport via PEP:Pyr PTS (periplasm), encoded by (C4N20_RS11505 [WP_005947934_1] and C4N20_RS15565 [WP_005979973_1]) or (C4N20_RS11505 [WP_005947934_1] and ptsP [WP_005976487_1] and C4N20_RS15565 [WP_005979973_1] and malX [WP_005980747_1]).
- Methanol [periplasm] <=> Methanol [cytosol]. Methanol reversible transport via diffusion (periplasm), spontaneous (no gene).
- H+ [periplasm] + Nitrate [periplasm] => H+ [cytosol] + Nitrate [cytosol]. Nitrate transport in via proton symport (periplasm), no gene assigned.
- ATP [cytosol] + H2O [cytosol] + 1,2-didodecanoyl-sn-glycerol 3-phosphate [cytosol] => ADP [cytosol] + H+ [cytosol] + Phosphate [cytosol] + 1,2-didodecanoyl-sn-glycerol 3-phosphate [periplasm]. Phosphatidate transport via ABC system (n-C12:0, periplasm), encoded by C4N20_RS02275 [WP_005981287_1] or C4N20_RS01265 [WP_005981695_1].
- ATP [cytosol] + H2O [cytosol] + 1,2-ditetradecanoyl-sn-glycerol 3-phosphate [cytosol] => ADP [cytosol] + H+ [cytosol] + Phosphate [cytosol] + 1,2-ditetradecanoyl-sn-glycerol 3-phosphate [periplasm]. Phosphatidate transport via ABC system (n-C14:0, periplasm), encoded by C4N20_RS02275 [WP_005981287_1] or C4N20_RS01265 [WP_005981695_1].
- ATP [cytosol] + H2O [cytosol] + 1,2-ditetradec-7-enoyl-sn-glycerol 3-phosphate [cytosol] => ADP [cytosol] + H+ [cytosol] + Phosphate [cytosol] + 1,2-ditetradec-7-enoyl-sn-glycerol 3-phosphate [periplasm]. Phosphatidate transport via ABC system (n-C14:1, periplasm), encoded by C4N20_RS02275 [WP_005981287_1] or C4N20_RS01265 [WP_005981695_1].
- ATP [cytosol] + H2O [cytosol] + 1,2-dihexadecanoyl-sn-glycerol 3-phosphate [cytosol] => ADP [cytosol] + H+ [cytosol] + Phosphate [cytosol] + 1,2-dihexadecanoyl-sn-glycerol 3-phosphate [periplasm]. Phosphatidate transport via ABC system (n-C16:0, periplasm), encoded by C4N20_RS02275 [WP_005981287_1] or C4N20_RS01265 [WP_005981695_1].
- ATP [cytosol] + H2O [cytosol] + 1,2-dihexadec-9-enoyl-sn-glycerol 3-phosphate [cytosol] => ADP [cytosol] + H+ [cytosol] + Phosphate [cytosol] + 1,2-dihexadec-9-enoyl-sn-glycerol 3-phosphate [periplasm]. Phosphatidate transport via ABC system (n-C16:1, periplasm), encoded by C4N20_RS02275 [WP_005981287_1] or C4N20_RS01265 [WP_005981695_1].
- ATP [cytosol] + H2O [cytosol] + 1,2-dioctadecanoyl-sn-glycerol 3-phosphate [cytosol] => ADP [cytosol] + H+ [cytosol] + Phosphate [cytosol] + 1,2-dioctadecanoyl-sn-glycerol 3-phosphate [periplasm]. Phosphatidate transport via ABC system (n-C18:0, periplasm), encoded by C4N20_RS02275 [WP_005981287_1] or C4N20_RS01265 [WP_005981695_1].
- ATP [cytosol] + H2O [cytosol] + 1,2-dioctadec-11-enoyl-sn-glycerol 3-phosphate [cytosol] => ADP [cytosol] + H+ [cytosol] + Phosphate [cytosol] + 1,2-dioctadec-11-enoyl-sn-glycerol 3-phosphate [periplasm]. Phosphatidate transport via ABC system (n-C18:1, periplasm), encoded by C4N20_RS02275 [WP_005981287_1] or C4N20_RS01265 [WP_005981695_1].
- ATP [cytosol] + H2O [cytosol] + Phosphatidylethanolamine (didodecanoyl, n-C12:0) [cytosol] => ADP [cytosol] + H+ [cytosol] + Phosphate [cytosol] + Phosphatidylethanolamine (didodecanoyl, n-C12:0) [periplasm]. Phosphatidylethanolamine transport via ABC system (n-C12:0, periplasm), encoded by C4N20_RS02275 [WP_005981287_1] or C4N20_RS01265 [WP_005981695_1].
- ATP [cytosol] + H2O [cytosol] + Phosphatidylethanolamine (ditetradecanoyl, n-C14:0) [cytosol] => ADP [cytosol] + H+ [cytosol] + Phosphate [cytosol] + Phosphatidylethanolamine (ditetradecanoyl, n-C14:0) [periplasm]. Phosphatidylethanolamine transport via ABC system (n-C14:0, periplasm), encoded by C4N20_RS02275 [WP_005981287_1] or C4N20_RS01265 [WP_005981695_1].
- ATP [cytosol] + H2O [cytosol] + Phosphatidylethanolamine (ditetradec-7-enoyl, n-C14:1) [cytosol] => ADP [cytosol] + H+ [cytosol] + Phosphate [cytosol] + Phosphatidylethanolamine (ditetradec-7-enoyl, n-C14:1) [periplasm]. Phosphatidylethanolamine transport via ABC system (n-C14:1, periplasm), encoded by C4N20_RS02275 [WP_005981287_1] or C4N20_RS01265 [WP_005981695_1].
- ATP [cytosol] + H2O [cytosol] + Phosphatidylethanolamine (dihexadecanoyl, n-C16:0) [cytosol] => ADP [cytosol] + H+ [cytosol] + Phosphate [cytosol] + Phosphatidylethanolamine (dihexadecanoyl, n-C16:0) [periplasm]. Phosphatidylethanolamine transport via ABC system (n-C16:0, periplasm), encoded by C4N20_RS02275 [WP_005981287_1] or C4N20_RS01265 [WP_005981695_1].
- ATP [cytosol] + H2O [cytosol] + Phosphatidylethanolamine (dihexadec-9enoyl, n-C16:1) [cytosol] => ADP [cytosol] + H+ [cytosol] + Phosphate [cytosol] + Phosphatidylethanolamine (dihexadec-9enoyl, n-C16:1) [periplasm]. Phosphatidylethanolamine transport via ABC system (n-C16:1, periplasm), encoded by C4N20_RS02275 [WP_005981287_1] or C4N20_RS01265 [WP_005981695_1].
- ATP [cytosol] + H2O [cytosol] + Phosphatidylethanolamine (dioctadecanoyl, n-C18:0) [cytosol] => ADP [cytosol] + H+ [cytosol] + Phosphate [cytosol] + Phosphatidylethanolamine (dioctadecanoyl, n-C18:0) [periplasm]. Phosphatidylethanolamine transport via ABC system (n-C18:0, periplasm), encoded by C4N20_RS02275 [WP_005981287_1] or C4N20_RS01265 [WP_005981695_1].
- ATP [cytosol] + H2O [cytosol] + Phosphatidylethanolamine (dioctadec-11-enoyl, n-C18:1) [cytosol] => ADP [cytosol] + H+ [cytosol] + Phosphate [cytosol] + Phosphatidylethanolamine (dioctadec-11-enoyl, n-C18:1) [periplasm]. Phosphatidylethanolamine transport via ABC system (n-C18:1, periplasm), encoded by C4N20_RS02275 [WP_005981287_1] or C4N20_RS01265 [WP_005981695_1].
- ATP [cytosol] + H2O [cytosol] + Phosphatidylglycerol (didodecanoyl, n-C12:0) [cytosol] => ADP [cytosol] + H+ [cytosol] + Phosphate [cytosol] + Phosphatidylglycerol (didodecanoyl, n-C12:0) [periplasm]. Phosphatidylglycerol transport via ABC system (n-C12:0, periplasm), encoded by C4N20_RS02275 [WP_005981287_1] or C4N20_RS01265 [WP_005981695_1].
- ATP [cytosol] + H2O [cytosol] + Phosphatidylglycerol (ditetradecanoyl, n-C14:0) [cytosol] => ADP [cytosol] + H+ [cytosol] + Phosphate [cytosol] + Phosphatidylglycerol (ditetradecanoyl, n-C14:0) [periplasm]. Phosphatidylglycerol transport via ABC system (n-C14:0, periplasm), encoded by C4N20_RS02275 [WP_005981287_1] or C4N20_RS01265 [WP_005981695_1].
- ATP [cytosol] + H2O [cytosol] + Phosphatidylglycerol (ditetradec-7-enoyl, n-C14:1) [cytosol] => ADP [cytosol] + H+ [cytosol] + Phosphate [cytosol] + Phosphatidylglycerol (ditetradec-7-enoyl, n-C14:1) [periplasm]. Phosphatidylglycerol transport via ABC system (n-C14:1, periplasm), encoded by C4N20_RS02275 [WP_005981287_1] or C4N20_RS01265 [WP_005981695_1].
- ATP [cytosol] + H2O [cytosol] + Phosphatidylglycerol (dihexadecanoyl, n-C16:0) [cytosol] => ADP [cytosol] + H+ [cytosol] + Phosphate [cytosol] + Phosphatidylglycerol (dihexadecanoyl, n-C16:0) [periplasm]. Phosphatidylglycerol transport via ABC system (n-C16:0, periplasm), encoded by C4N20_RS02275 [WP_005981287_1] or C4N20_RS01265 [WP_005981695_1].
- ATP [cytosol] + H2O [cytosol] + Phosphatidylglycerol (dihexadec-9-enoyl, n-C16:1) [cytosol] => ADP [cytosol] + H+ [cytosol] + Phosphate [cytosol] + Phosphatidylglycerol (dihexadec-9-enoyl, n-C16:1) [periplasm]. Phosphatidylglycerol transport via ABC system (n-C16:1, periplasm), encoded by C4N20_RS02275 [WP_005981287_1] or C4N20_RS01265 [WP_005981695_1].
- ATP [cytosol] + H2O [cytosol] + Phosphatidylglycerol (dioctadecanoyl, n-C18:0) [cytosol] => ADP [cytosol] + H+ [cytosol] + Phosphate [cytosol] + Phosphatidylglycerol (dioctadecanoyl, n-C18:0) [periplasm]. Phosphatidylglycerol transport via ABC system (n-C18:0, periplasm), encoded by C4N20_RS02275 [WP_005981287_1] or C4N20_RS01265 [WP_005981695_1].
- ATP [cytosol] + H2O [cytosol] + Phosphatidylglycerol (dioctadec-11-enoyl, n-C18:1) [cytosol] => ADP [cytosol] + H+ [cytosol] + Phosphate [cytosol] + Phosphatidylglycerol (dioctadec-11-enoyl, n-C18:1) [periplasm]. Phosphatidylglycerol transport via ABC system (n-C18:1, periplasm), encoded by C4N20_RS02275 [WP_005981287_1] or C4N20_RS01265 [WP_005981695_1].
- ATP [cytosol] + H2O [cytosol] + Phosphatidylglycerophosphate (didodecanoyl, n-C12:0) [cytosol] => ADP [cytosol] + H+ [cytosol] + Phosphate [cytosol] + Phosphatidylglycerophosphate (didodecanoyl, n-C12:0) [periplasm]. Phosphatidylglycerophosphate transport via ABC system (n-C12:0, periplasm), encoded by C4N20_RS02275 [WP_005981287_1] or C4N20_RS01265 [WP_005981695_1].
- ATP [cytosol] + H2O [cytosol] + Phosphatidylglycerophosphate (ditetradecanoyl, n-C14:0) [cytosol] => ADP [cytosol] + H+ [cytosol] + Phosphate [cytosol] + Phosphatidylglycerophosphate (ditetradecanoyl, n-C14:0) [periplasm]. Phosphatidylglycerophosphate transport via ABC system (n-C14:0, periplasm), encoded by C4N20_RS02275 [WP_005981287_1] or C4N20_RS01265 [WP_005981695_1].
- ATP [cytosol] + H2O [cytosol] + Phosphatidylglycerophosphate (ditetradec-7-enoyl, n-C14:1) [cytosol] => ADP [cytosol] + H+ [cytosol] + Phosphate [cytosol] + Phosphatidylglycerophosphate (ditetradec-7-enoyl, n-C14:1) [periplasm]. Phosphatidylglycerophosphate transport via ABC system (n-C14:1, periplasm), encoded by C4N20_RS02275 [WP_005981287_1] or C4N20_RS01265 [WP_005981695_1].
- ATP [cytosol] + H2O [cytosol] + Phosphatidylglycerophosphate (dihexadecanoyl, n-C16:0) [cytosol] => ADP [cytosol] + H+ [cytosol] + Phosphate [cytosol] + Phosphatidylglycerophosphate (dihexadecanoyl, n-C16:0) [periplasm]. Phosphatidylglycerophosphate transport via ABC system (n-C16:0, periplasm), encoded by C4N20_RS02275 [WP_005981287_1] or C4N20_RS01265 [WP_005981695_1].
- ATP [cytosol] + H2O [cytosol] + Phosphatidylglycerophosphate (dihexadec-9-enoyl, n-C16:1) [cytosol] => ADP [cytosol] + H+ [cytosol] + Phosphate [cytosol] + Phosphatidylglycerophosphate (dihexadec-9-enoyl, n-C16:1) [periplasm]. Phosphatidylglycerophosphate transport via ABC system (n-C16:1, periplasm), encoded by C4N20_RS02275 [WP_005981287_1] or C4N20_RS01265 [WP_005981695_1].
- ATP [cytosol] + H2O [cytosol] + Phosphatidylglycerophosphate (dioctadecanoyl, n-C18:0) [cytosol] => ADP [cytosol] + H+ [cytosol] + Phosphate [cytosol] + Phosphatidylglycerophosphate (dioctadecanoyl, n-C18:0) [periplasm]. Phosphatidylglycerophosphate transport via ABC system (n-C18:0, periplasm), encoded by C4N20_RS02275 [WP_005981287_1] or C4N20_RS01265 [WP_005981695_1].
- ATP [cytosol] + H2O [cytosol] + Phosphatidylglycerophosphate (dioctadec-11-enoyl, n-C18:1) [cytosol] => ADP [cytosol] + H+ [cytosol] + Phosphate [cytosol] + Phosphatidylglycerophosphate (dioctadec-11-enoyl, n-C18:1) [periplasm]. Phosphatidylglycerophosphate transport via ABC system (n-C18:1, periplasm), encoded by C4N20_RS02275 [WP_005981287_1] or C4N20_RS01265 [WP_005981695_1].
- ATP [cytosol] + H2O [cytosol] + Protoheme [cytosol] => ADP [cytosol] + H+ [cytosol] + Phosphate [cytosol] + Protoheme [periplasm]. Protoheme transport via ABC system (periplasm) (EC 3.6.3.41), encoded by secD [WP_005981067_1] and tgt [WP_005982247_1] and yajC [WP_005982624_1].
- Sodium [periplasm] + (R)-Pantothenate [periplasm] => Sodium [cytosol] + (R)-Pantothenate [cytosol]. Pantothenate sodium symporter (periplasm), encoded by panF [WP_005981905_1].
- H2O [cytosol] + Diphosphate [cytosol] => 2 Phosphate [cytosol] + H+ [periplasm]. Inorganic diphosphatase (one proton translocation) (periplasm) (EC 3.6.1.1), encoded by C4N20_RS05270 [WP_005979661_1].
- Sodium [periplasm] + Propionate (n-C3:0) [periplasm] => Sodium [cytosol] + Propionate (n-C3:0) [cytosol]. Na+/Propionate symporter (periplasm), encoded by C4N20_RS04760 [WP_005980354_1].
- ATP [cytosol] + H2O [cytosol] + Putrescine [periplasm] => ADP [cytosol] + H+ [cytosol] + Phosphate [cytosol] + Putrescine [cytosol]. Putrescine transport via ABC system (periplasm) (EC 3.6.3.31), encoded by C4N20_RS14770 [WP_005977231_1].
- ATP [cytosol] + H2O [cytosol] + D-Ribose [periplasm] => ADP [cytosol] + H+ [cytosol] + Phosphate [cytosol] + D-Ribose [cytosol]. D-ribose transport via ABC system (periplasm) (EC 3.6.3.17), encoded by C4N20_RS07875 [WP_005978789_1] or (rbsB [WP_005976898_1] and rbsC [WP_005976900_1] and rbsA [WP_005976902_1] and rbsD [WP_005976904_1]).
- ATP [cytosol] + H2O [cytosol] + Salmochelin-S4 [cytosol] => ADP [cytosol] + H+ [cytosol] + Phosphate [cytosol] + Salmochelin-S4 [periplasm]. Salmochelin S4 transport via ABC system periplasm, encoded by C4N20_RS08810 [WP_005979150_1].
- Sodium [periplasm] + L-Serine [periplasm] => Sodium [cytosol] + L-Serine [cytosol]. L-serine via sodium symport (periplasm), encoded by C4N20_RS12030 [WP_005976677_1].
- H+ [periplasm] + L-Valine [periplasm] <=> H+ [cytosol] + L-Valine [cytosol]. L-valine reversible transport via proton symport (periplasm), encoded by C4N20_RS06505 [WP_005982378_1].
- H+ [periplasm] + Xanthine [periplasm] => H+ [cytosol] + Xanthine [cytosol]. Xanthine transport in via proton symport (periplasm), encoded by C4N20_RS14800 [WP_005977219_1].
- ATP [cytosol] + H2O [cytosol] + L-Cysteine [periplasm] => ADP [cytosol] + L-Cysteine [cytosol] + H+ [cytosol] + Phosphate [cytosol]. L-cysteine uptake via ABC system (periplasm) (EC 3.6.3.21), encoded by C4N20_RS14835 [WP_005977205_1] and C4N20_RS14830 [WP_005977207_1] and C4N20_RS14825 [WP_005977209_1].
- L-Cysteine [cytosol] => L-Cysteine [periplasm]. L-cysteine export via facilitated transport, encoded by C4N20_RS05120 [WP_005979609_1].
- H+ [periplasm] + D Arabinose [periplasm] => H+ [cytosol] + D Arabinose [cytosol]. D-arabinose transport via proton symport (periplasm), no gene assigned.
- H+ [periplasm] + D Arabinose [cytosol] => H+ [cytosol] + D Arabinose [periplasm]. D-arabinose transport via proton antiport (periplasm), encoded by C4N20_RS08165 [WP_005978905_1].
- ATP [cytosol] + Reduced glutathione [cytosol] + H2O [cytosol] => ADP [cytosol] + H+ [cytosol] + Phosphate [cytosol] + Reduced glutathione [periplasm]. Glutathione export via ABC system (cytoplasm to periplasm), no gene assigned.
- ATP [cytosol] + H2O [cytosol] + Reduced glutathione [periplasm] => ADP [cytosol] + Reduced glutathione [cytosol] + H+ [cytosol] + Phosphate [cytosol]. Reduced glutathione via ABC system (periplasm), encoded by C4N20_RS08085 [WP_005978873_1] and nikC [WP_005980230_1] and nikB [WP_005980232_1] and C4N20_RS03165 [WP_005980942_1].
- 2 H+ [periplasm] + L-Malate [periplasm] => 2 H+ [cytosol] + L-Malate [cytosol]. Malate transport via proton symport (2 H) (periplasm), encoded by C4N20_RS00430 [WP_005982042_1].
- L-Malate [cytosol] + H+ [periplasm] => H+ [cytosol] + L-Malate [periplasm]. L-malate transport out via proton antiport (periplasm), no gene assigned.
- L-Threonine [cytosol] + H+ [periplasm] => H+ [cytosol] + L-Threonine [periplasm]. L-threonine efflux transport via proton antiport (periplasm), no gene assigned.
- Sodium [periplasm] + L-Threonine [periplasm] => Sodium [cytosol] + L-Threonine [cytosol]. L-threonine  via sodium symport (periplasm), encoded by C4N20_RS12030 [WP_005976677_1].

Genes: C4N20_RS03380, C4N20_RS03655, C4N20_RS11505, nagE, ptsP, C4N20_RS03760, C4N20_RS02800, C4N20_RS03690, C4N20_RS10630, C4N20_RS00430, C4N20_RS07650, C4N20_RS04195, C4N20_RS06015, C4N20_RS04365, C4N20_RS08340, C4N20_RS02375, codB, C4N20_RS14835, C4N20_RS14830, C4N20_RS14825, C4N20_RS05120, C4N20_RS08165, C4N20_RS05195, C4N20_RS05840, era, C4N20_RS08810, dcuC, mglB, mglA, mglC, C4N20_RS03395, C4N20_RS03390, WP_040490869.1, C4N20_RS06365, C4N20_RS03540, C4N20_RS15565, malX, gltS, C4N20_RS08085, nikC, nikB, C4N20_RS03165, C4N20_RS11040, aqpZ, C4N20_RS06505, C4N20_RS10695, C4N20_RS13095, C4N20_RS06085, C4N20_RS14370, C4N20_RS02275, C4N20_RS01265, C4N20_RS15505, secD, tgt, yajC, panF, C4N20_RS05270, C4N20_RS04760, C4N20_RS14770, C4N20_RS07875, rbsB, rbsC, rbsA, rbsD, C4N20_RS12030, C4N20_RS14800

Subsystem: Transport, Inner Membrane